One subsystem of AGORA2 Helicobacter pylori Aklavik117, a genome-scale metabolic model of Helicobacter pylori Aklavik117, version 2.01: 12 reactions and 7 genes.
Reactions are grouped by the subsystem they have in other AGORA2 strains.

- Caffeoyl-CoA + Pelargonidin 3,5-di-beta-D-glucoside <=> CoA + H+ + Pelargonidin 3-glucoside 5-caffeoylglucoside in the cytoplasm. hydroxycinnamoyl-CoA:anthocyanidin 3,5-diglucoside 5-O-glucoside-6-O-hydroxycinnamoyltransferase, encoded by HPAKL117_RS03215.
- Caffeoyl-CoA + Delphinidin 3,5-diglucoside <=> CoA + Delphinidin 3-glucoside 5-caffoyl-glucoside + H+ in the cytoplasm. hydroxycinnamoyl-CoA:anthocyanidin 3,5-diglucoside 5-O-glucoside-6-O-hydroxycinnamoyltransferase, encoded by HPAKL117_RS03215.
- 4-coumaroyl-CoA(4-) + Pelargonidin 3,5-di-beta-D-glucoside <=> Pelargonidin 3-O-beta-D-glucoside 5-O-(6-coumaroyl-beta-D-glucoside) + CoA in the cytoplasm. hydroxycinnamoyl-CoA:anthocyanidin 3,5-diglucoside 5-O-glucoside-6-O-hydroxycinnamoyltransferase, encoded by HPAKL117_RS03215.
- 4-coumaroyl-CoA(4-) + Delphinidin 3,5-diglucoside <=> Delphinidin 3-O-beta-D-glucoside 5-O-(6-coumaroyl-beta-D-glucoside) + CoA in the cytoplasm. hydroxycinnamoyl-CoA:anthocyanidin 3,5-diglucoside 5-O-glucoside-6-O-hydroxycinnamoyltransferase, encoded by HPAKL117_RS03215.
- Caffeoyl-CoA + Cyanin <=> Cyanidin 3-glucoside 5-caffeoylglucoside + CoA + H+ in the cytoplasm. hydroxycinnamoyl-CoA:anthocyanidin 3,5-diglucoside 5-O-glucoside-6-O-hydroxycinnamoyltransferase, encoded by HPAKL117_RS03215.
- 4-coumaroyl-CoA(4-) + Cyanin <=> Cyanidin 3-O-beta-D-glucoside 5-O-(6-coumaroyl-beta-D-glucoside) + CoA in the cytoplasm. hydroxycinnamoyl-CoA:anthocyanidin 3,5-diglucoside 5-O-glucoside-6-O-hydroxycinnamoyltransferase, encoded by HPAKL117_RS03215.
- anthranilate + Malonyl-CoA <=> CoA + N-Malonylanthranilate in the cytoplasm. Malonyl-CoA:anthranilate N-malonyltransferase, encoded by HPAKL117_RS02950.
- 16-Methoxy-2,3-dihydro-3-hydroxytabersonine + S-Adenosyl-L-methionine <=> S-Adenosyl-L-homocysteine + Deacetoxyvindoline + H+ in the cytoplasm. S-adenosyl-L-methionine:16-methoxy-2,3-dihydro-3-hydroxytabersonine N-methyltransferase, encoded by WP_015085568.1 or HPAKL117_RS01905.
- S-Adenosyl-L-methionine + Apigenin <=> Acacetin + S-Adenosyl-L-homocysteine + H+ in the cytoplasm. S-Adenosyl-L-methionine:5,7,4-trihydroxyflavone 4-O-methyltransferase, encoded by HPAKL117_RS04840.
- NAD+ + (R)-Mandelate <=> Benzoylformate + H+ + NADH in the cytoplasm. (R)-mandelate:NAD+ 2-oxidoreductase, encoded by WP_015086157.1 or HPAKL117_RS05615.
- H2O + NAD+ + (R)-(+)-Citronellal <=> Citronellate + 2 H+ + NADH in the cytoplasm. (R)-(+)-Citronellal:NAD+ Oxidoreductase, encoded by WP_015086157.1 or HPAKL117_RS05615.
- H2O + NAD+ + (S)-3,7-Dimethyloct-6-enal <=> Citronellate + 2 H+ + NADH in the cytoplasm. (S)-(-)-Citronellal:NAD+ Oxidoreductase, encoded by HPAKL117_RS05615 or WP_015086157.1.

Genes: HPAKL117_RS03215, HPAKL117_RS02950, WP_015085568.1, HPAKL117_RS01905, WP_015086157.1, HPAKL117_RS05615, HPAKL117_RS04840

Subsystem: Flavonoid, isoflavonoid, and polyphenol metabolism